One subsystem of blankName (saracardoso/Metabolic_Models), a genome-scale metabolic model of Homo sapiens: 118 reactions and 159 genes.

1. MAR03965, EC 3.6.1.23
   dUDP + H2O => dUMP + H+ + Pi  (cytosol)
   Genes: DUT
   Rhea 64973, 64972; MetaNetX MNXR101932

2. MAR03968, EC 2.7.4.9
   ADP + dUDP <=> ATP + dUMP  (cytosol)
   Genes: DTYMK
   Rhea 30658, 30655; KEGG R02098; MetaNetX MNXR105160

3. MAR03966, EC 3.6.1.19
   ATP + H2O => AMP + H+ + PPi  (mitochondria)
   Genes: ITPA
   Rhea 14246, 14245; KEGG R00087 Closed in the default model.

4. MAR03967, EC 2.7.4.14
   CDP + GDP <=> CMP + GTP  (cytosol)
   Genes: CMPK1
   MetaNetX MNXR97056

5. MAR03999, EC 3.6.1.5
   ADP + H2O => AMP + H+ + Pi  (extracellular)
   Genes: ENTPD1 or ENTPD3 or ENTPD8
   Evidence: PMID 11278936
   Rhea 61437, 61436; KEGG R00122; MetaNetX MNXR96129 Closed in the default model.

6. MAR04024, EC 2.7.4.14, 2.7.4.25
   ADP + CDP <=> ATP + CMP  (cytosol)
   Genes: CMPK1
   Evidence: PMID 10462544, 11912132, 132087, 7581800, 8867780
   Rhea 11603, 11600; KEGG R00512; MetaNetX MNXR97047

7. MAR04026, EC 2.7.4.14
   ADP + CDP <=> ATP + CMP  (mitochondria)
   Genes: CMPK2
   Evidence: PMID 10462544, 11912132, 132087, 7581800, 8867780
   Rhea 11603, 11600; KEGG R00512; MetaNetX MNXR97047

8. MAR04054, EC 2.7.1.21
   ATP + thymidine => ADP + dTMP + H+  (cytosol)
   Genes: TK1
   Evidence: PMID 1063125, 14519855, 3457791
   Rhea 19130, 19129; KEGG R01567; MetaNetX MNXR104885 Closed in the default model.

9. MAR04061, EC 3.6.1.39, 3.6.1.5
   H2O + UTP => H+ + Pi + UDP  (extracellular)
   Genes: ENTPD1 or ENTPD3 or ENTPD8
   Evidence: PMID 15652174, 16752921, 17095758
   Rhea 64901, 64900; KEGG R00159; MetaNetX MNXR101933

10. MAR04083
   adenosine + ATP => ADP + AMP + H+  (mitochondria)
   Genes: ADK or DCK
   Rhea 20825, 20824; KEGG R00185; MetaNetX MNXR95456

11. MAR04136, EC 3.6.5.1, 3.6.5.2, 3.6.5.3, 3.6.5.4, 3.6.5.5, 3.6.5.6
   GTP + H2O => GDP + H+ + Pi  (extracellular)
   Genes: ENTPD2 or DNM2 or DNM1L or EEF1A2 or DNM1 or ENTPD1 or EFL1 or EEF1A1 or GFM2 or EEF2 or ENTPD3 or GFM1 or CANT1 or TUFM or ENTPD5 or ENTPD8 or ENTPD4 or ENTPD6 or DNM3
   Evidence: PMID 15652174, 16752921, 17095758
   Rhea 19670, 19669; KEGG R00335; MetaNetX MNXR102043

12. MAR04180, EC 2.7.1.48
   ATP + cytidine => ADP + CMP + H+  (cytosol)
   Genes: UCK1 or UCK2 or UCKL1
   Evidence: PMID 132087, 64250
   Rhea 24675, 24674; KEGG R00513; MetaNetX MNXR97041

13. MAR04185, EC 2.7.7.4
   ATP + H+ + sulfate => adenylyl sulfate + PPi  (cytosol)
   Genes: PAPSS1 or PAPSS2
   Evidence: PMID 10679223
   KEGG R00529; MetaNetX MNXR104240 Closed in the default model.

14. MAR04186, EC 2.7.1.25
   adenylyl sulfate + ATP => ADP + H+ + PAPS  (cytosol)
   Genes: PAPSS1 or PAPSS2
   Evidence: PMID 10679223, 11931637
   KEGG R00509; MetaNetX MNXR95159 Closed in the default model.

15. MAR04342, EC 3.6.1.5, 3.6.1.6
   H2O + IDP => H+ + IMP + Pi  (extracellular)
   Genes: ENTPD2 or ENTPD1 or ENTPD3 or CANT1 or ENTPD5 or ENTPD8 or ENTPD4 or ENTPD6
   Evidence: PMID 15652174, 16752921, 17095758
   Rhea 35208, 35207; KEGG R00961; MetaNetX MNXR100807 Closed in the default model.

16. MAR04344, EC 1.3.1.1
   5,6-Dihydrouracil + NAD+ <=> H+ + NADH + uracil  (cytosol)
   Evidence: PMID 1260500
   Rhea 20192, 20189; KEGG R00977; MetaNetX MNXR97816

17. MAR04680, EC 2.4.2.3
   2-deoxy-D-ribose-1-phosphate + uracil <=> deoxyuridine + Pi  (cytosol)
   Genes: UPP2 or UPP1
   Evidence: PMID 14038100, 14156740, 6198074, 7838140
   KEGG R02484; MetaNetX MNXR97818

18. MAR04641, EC 2.7.1.21
   ATP + deoxyuridine => ADP + dUMP + H+  (cytosol)
   Genes: TK1
   Evidence: PMID 1063125, 16630572, 3457791
   KEGG R02099; MetaNetX MNXR97817 Closed in the default model.

19. MAR04483, EC 2.7.1.21
   ATP + thymidine => ADP + dTMP + H+  (mitochondria)
   Genes: TK2
   Evidence: PMID 1063125, 14519855, 3457791
   Rhea 19130, 19129; KEGG R01567; MetaNetX MNXR104885 Closed in the default model.

20. MAR04516, EC 3.6.1.12
   dCDP + H2O => dCMP + H+ + Pi  (cytosol)
   Genes: DCTPP1
   Evidence: PMID 6121703
   Rhea 64953, 64952; KEGG R01667; MetaNetX MNXR101930 Closed in the default model.

21. MAR04507, EC 3.5.4.12
   dCMP + H2O => dUMP + NH3  (cytosol)
   Genes: DCTD
   Evidence: PMID 8448179
   Rhea 22925, 22924; KEGG R01663; MetaNetX MNXR97185

22. MAR08450, EC 2.7.4.14
   dCDP + dGDP <=> dCMP + dGTP  (cytosol)
   Genes: CMPK1
   MetaNetX MNXR97049

23. MAR08452, EC 2.7.4.14
   2 dCDP <=> dCMP + dCTP  (cytosol)
   Genes: CMPK1
   MetaNetX MNXR97050

24. MAR08454, EC 2.7.4.14
   dADP + dCDP <=> dATP + dCMP  (cytosol)
   Genes: CMPK1
   MetaNetX MNXR97051

25. MAR07160, EC 2.7.7.7
   0.3 dATP + 0.2 dCTP + 0.2 dGTP + 0.3 dTTP => DNA + PPi  (cytosol)
   Genes: (POLE4 and POLE3) or (POLD1 and POLD3 and POLD2 and POLD4) or (POLA2 and POLA1) or (POLA2 and POLD1 and POLD3 and POLE2 and POLA1 and POLD2 and POLE4 and POLE3 and POLD4 and POLE) or REV3L or POLQ or POLB or POLI or RFC5 or TENT4A or POLK or POLM or POLN or MYBBP1A or POLG or POLL or POLH or POLG2
   KEGG R00379

26. MAR07163, EC 3.1.11.2
   DNA + H2O => 0.3 dAMP + 0.2 dCMP + 0.2 dGMP + 0.3 dTMP + H+  (cytosol)
   Genes: (RAD1 and RAD9A) or ATRIP or TREX2 or TREX1

27. MAR08456, EC 2.7.4.14
   dCDP + UDP <=> dCMP + UTP  (cytosol)
   Genes: CMPK1
   MetaNetX MNXR97052

28. MAR08463, EC 2.7.4.14
   CDP + dCDP <=> CTP + dCMP  (cytosol)
   Genes: CMPK1
   MetaNetX MNXR97056

29. MAR07161, EC 2.7.7.6, 2.7.7.19, 2.7.7.52
   0.18 ATP + 0.3 CTP + 0.34 GTP + 0.18 UTP => PPi + RNA  (cytosol)
   Genes: (POLR3G or POLR3GL) and (PAPOLA or PAPOLG or TENT2 or PAPOLB) and (TUT7 or TUT4 or TUT1) and POLR2J and POLR3B and POLR2B and POLR3E and POLR1H and POLR1A and POLR2E and POLRMT and POLR2F and POLR3H and POLR2C and POLR2I and MTPAP and POLR1B and POLR3F and POLR1E and POLR2D and POLR2K and POLR3A and POLR3K and POLR2H and POLR2G and POLR3D and POLR1C and POLR2L and POLR2A and POLR3C and POLR1D
   KEGG R00444 Closed in the default model.

30. MAR07164, EC 3.1.11.2
   H2O + RNA => 0.18 AMP + 0.3 CMP + 0.34 GMP + H+ + 0.18 UMP  (cytosol)
   Genes: (RAD1 and RAD9A) or ATRIP or TREX2 or TREX1

31. MAR07863, EC 2.7.4.14
   CDP + UDP <=> CTP + UMP  (cytosol)
   Genes: CMPK1
   MetaNetX MNXR105119

32. MAR08465, EC 2.7.4.14
   2 CDP <=> CMP + CTP  (cytosol)
   Genes: CMPK1
   MetaNetX MNXR96876

33. MAR07865, EC 2.7.4.14
   2 UDP <=> UMP + UTP  (cytosol)
   Genes: CMPK1
   MetaNetX MNXR105120

34. MAR07867, EC 2.7.4.14
   GDP + UDP <=> GTP + UMP  (cytosol)
   Genes: CMPK1
   MetaNetX MNXR105121

35. MAR07869, EC 2.7.4.14
   dADP + UDP <=> dATP + UMP  (cytosol)
   Genes: CMPK1
   MetaNetX MNXR105122

36. MAR08469, EC 2.7.4.14
   CDP + dADP <=> CMP + dATP  (cytosol)
   Genes: CMPK1
   MetaNetX MNXR97059

37. MAR07871, EC 2.7.4.14
   dCDP + UDP <=> dCTP + UMP  (cytosol)
   Genes: CMPK1
   MetaNetX MNXR105123

38. MAR08471, EC 2.7.4.14
   CDP + dCDP <=> CMP + dCTP  (cytosol)
   Genes: CMPK1
   MetaNetX MNXR97060

39. MAR07873, EC 2.7.4.14
   dGDP + UDP <=> dGTP + UMP  (cytosol)
   Genes: CMPK1
   MetaNetX MNXR105124

40. MAR08448, EC 2.7.4.14
   CDP + dGDP <=> CMP + dGTP  (cytosol)
   Genes: CMPK1
   MetaNetX MNXR97048

41. MAR08467, EC 2.7.4.14
   CDP + UDP <=> CMP + UTP  (cytosol)
   Genes: CMPK1
   MetaNetX MNXR97058

42. MAR04601, EC 2.7.1.113
   ATP + deoxyguanosine => ADP + dGMP + H+  (mitochondria)
   Genes: DGUOK
   Evidence: PMID 15748706
   KEGG R01967; MetaNetX MNXR97323

43. MAR08481
   dADP + dGDP <=> dATP + dGMP  (mitochondria)
   MetaNetX MNXR97324

44. MAR04633, EC 2.7.1.76
   ATP + deoxyadenosine => ADP + dAMP + H+  (cytosol)
   Genes: ADA
   Evidence: PMID 11812127, 202960
   KEGG R02089; MetaNetX MNXR97079

45. MAR04806, EC 2.1.2.2
   10-formyl-THF + GAR => H+ + N-formyl-GAR + THF  (cytosol)
   Genes: GART
   Evidence: PMID 11381136, 4084560, 9265631
   KEGG R04325; MetaNetX MNXR99623

46. MAR05394, EC 3.5.4.15
   guanosine + H2O => NH3 + xanthosine  (cytosol)
   Evidence: PMID 10348987, 14725335
   KEGG R02145; MetaNetX MNXR105466 Closed in the default model.

47. MAR07162, EC 2.7.7.8
   0.18 ADP + 0.3 CDP + 0.34 GDP + 0.18 UDP => Pi + RNA  (cytosol)
   Genes: (POLR3G or POLR3GL) and (PAPOLA or PAPOLG or TENT2 or PAPOLB) and (TUT7 or TUT4 or TUT1) and POLR2J and POLR3B and POLR2B and POLR3E and POLR1H and POLR1A and POLR2E and POLRMT and POLR2F and POLR3H and POLR2C and POLR2I and MTPAP and POLR1B and POLR3F and POLR1E and POLR2D and POLR2K and POLR3A and POLR3K and POLR2H and POLR2G and POLR3D and POLR1C and POLR2L and POLR2A and POLR3C and POLR1D

48. MAR07713, EC 3.1.3.5
   AMP + H2O => adenosine + Pi  (lysosome)
   Genes: NT5C2 or NT5C1A or NT5C3A or NT5C or NT5E or NT5C3B or NT5C1B or NT5M or NT5C1B-RDH14
   Rhea 29376, 29375; KEGG R00183; MetaNetX MNXR102037

49. MAR07716, EC 3.1.3.5
   H2O + UMP => Pi + uridine  (lysosome)
   Genes: NT5C2 or NT5C1A or NT5C3A or NT5C or NT5E or NT5C3B or NT5C1B or NT5M or NT5C1B-RDH14
   Rhea 29360, 29359; KEGG R00963; MetaNetX MNXR102032

50. MAR07721, EC 3.1.3.5
   CMP + H2O => cytidine + Pi  (lysosome)
   Genes: NT5C2 or NT5C1A or NT5C3A or NT5C or NT5E or NT5C3B or NT5C1B or NT5M or NT5C1B-RDH14
   Rhea 29368, 29367; KEGG R00511; MetaNetX MNXR102034

51. MAR07725, EC 3.1.3.-
   dTMP + H2O => Pi + thymidine  (lysosome)
   Genes: NT5C2 or NT5C1A or NT5C3A or NT5C or NT5E or NT5C3B or NT5C1B or NT5M or NT5C1B-RDH14
   Rhea 11081, 11080; KEGG R01569; MetaNetX MNXR102035

52. MAR07728, EC 3.1.3.5
   GMP + H2O => guanosine + Pi  (lysosome)
   Genes: NT5C2 or NT5C1A or NT5C3A or NT5C or NT5E or NT5C3B or NT5C1B or NT5M or NT5C1B-RDH14
   Rhea 27715, 27714; KEGG R01227; MetaNetX MNXR100381

53. MAR07800, EC 2.7.4.3
   ADP + GDP <=> AMP + GTP  (cytosol)
   Genes: AK5
   Rhea 29866, 29863; MetaNetX MNXR95452

54. MAR07801, EC 2.7.4.10
   ADP + GDP <=> AMP + GTP  (mitochondria)
   Genes: AK3
   Rhea 29866, 29863; MetaNetX MNXR95452

55. MAR07802, EC 2.7.4.3
   2 dADP => dAMP + dATP  (cytosol)
   Genes: AK5
   MetaNetX MNXR95454 Closed in the default model.

56. MAR07866, EC 2.7.4.14
   2 UDP <=> UMP + UTP  (nucleus)
   Genes: CMPK1
   MetaNetX MNXR105120

57. MAR07864, EC 2.7.4.14
   CDP + UDP <=> CTP + UMP  (nucleus)
   Genes: CMPK1
   MetaNetX MNXR105119

58. MAR07885, EC 2.7.4.6
   ADP + CTP => ATP + CDP  (nucleus)
   Genes: NME1-NME2 or NME1 or NME2
   Rhea 25240, 25237; KEGG R00570; MetaNetX MNXR101936 Closed in the default model.

59. MAR08449, EC 2.7.4.14
   CDP + dGDP <=> CMP + dGTP  (nucleus)
   Genes: CMPK1
   MetaNetX MNXR97049

60. MAR07874, EC 2.7.4.14
   dGDP + UDP <=> dGTP + UMP  (nucleus)
   Genes: CMPK1
   MetaNetX MNXR105124

61. MAR07888, EC 2.7.4.6
   ADP + dGTP => ATP + dGDP  (nucleus)
   Genes: NME1-NME2 or NME1 or NME2
   Rhea 27693, 27690; KEGG R01857; MetaNetX MNXR96118 Closed in the default model.

62. MAR08451, EC 2.7.4.14
   dCDP + dGDP <=> dCMP + dGTP  (nucleus)
   Genes: CMPK1
   MetaNetX MNXR97050

63. MAR08453, EC 2.7.4.14
   2 dCDP <=> dCMP + dCTP  (nucleus)
   Genes: CMPK1
   MetaNetX MNXR97051

64. MAR08455, EC 2.7.4.14
   dADP + dCDP <=> dATP + dCMP  (nucleus)
   Genes: CMPK1
   MetaNetX MNXR97052

65. MAR07870, EC 2.7.4.14
   dADP + UDP <=> dATP + UMP  (nucleus)
   Genes: CMPK1
   MetaNetX MNXR105122

66. MAR07892, EC 2.7.4.6
   ADP + dATP => ATP + dADP  (nucleus)
   Genes: NME1-NME2 or NME1 or NME2
   Rhea 27677, 27674; KEGG R01137; MetaNetX MNXR101940 Closed in the default model.

67. MAR08470, EC 2.7.4.14
   CDP + dADP <=> CMP + dATP  (nucleus)
   Genes: CMPK1
   MetaNetX MNXR97060

68. MAR07868, EC 2.7.4.14
   GDP + UDP <=> GTP + UMP  (nucleus)
   Genes: CMPK1
   MetaNetX MNXR105121

69. MAR07872, EC 2.7.4.14
   dCDP + UDP <=> dCTP + UMP  (nucleus)
   Genes: CMPK1
   MetaNetX MNXR105123

70. MAR07891, EC 2.7.4.6
   ADP + dCTP => ATP + dCDP  (nucleus)
   Genes: NME1-NME2 or NME1 or NME2
   Rhea 27681, 27678; KEGG R02326; MetaNetX MNXR101939 Closed in the default model.

71. MAR08457, EC 2.7.4.14
   dCDP + UDP <=> dCMP + UTP  (nucleus)
   Genes: CMPK1
   MetaNetX MNXR97047

72. MAR08459, EC 2.7.4.14
   ADP + dCDP <=> ATP + dCMP  (nucleus)
   Genes: CMPK1
   Rhea 25097, 25094; KEGG R01665; MetaNetX MNXR97056

73. MAR08460, EC 2.7.4.14
   CDP + dCDP <=> CTP + dCMP  (nucleus)
   Genes: CMPK1
   MetaNetX MNXR97057

74. MAR08466, EC 2.7.4.14
   2 CDP <=> CMP + CTP  (nucleus)
   Genes: CMPK1
   MetaNetX MNXR97058

75. MAR08462, EC 2.7.4.14
   dCDP + GDP <=> dCMP + GTP  (nucleus)
   Genes: CMPK1
   MetaNetX MNXR97054

76. MAR08478, EC 2.7.1.74
   ADP + dCMP + H+ <=> ATP + deoxycytidine  (nucleus)
   Genes: DCK
   KEGG R01666; MetaNetX MNXR97184

77. MAR08479, EC 2.7.1.74
   dCMP + H+ + UDP <=> deoxycytidine + UTP  (nucleus)
   Genes: DCK
   MetaNetX MNXR97185

78. MAR08480, EC 3.5.4.5
   deoxycytidine + H2O => deoxyuridine + NH3  (nucleus)
   Genes: AICDA
   KEGG R02485; MetaNetX MNXR97208 Closed in the default model.

79. MAR07884, EC 2.7.4.6
   ADP + UTP => ATP + UDP  (nucleus)
   Genes: NME1-NME2 or NME1 or NME2
   Rhea 25101, 25098; KEGG R00156; MetaNetX MNXR101935 Closed in the default model.

80. MAR08468, EC 2.7.4.14
   CDP + UDP <=> CMP + UTP  (nucleus)
   Genes: CMPK1
   MetaNetX MNXR97059

81. MAR08472, EC 2.7.4.14
   CDP + dCDP <=> CMP + dCTP  (nucleus)
   Genes: CMPK1

82. MAR07876, EC 2.7.4.14
   ADP + UDP <=> ATP + UMP  (nucleus)
   Genes: CMPK1
   Rhea 24403, 24400; KEGG R00158; MetaNetX MNXR105118

83. MAR08458, EC 2.7.4.14
   ADP + CDP <=> ATP + CMP  (nucleus)
   Genes: CMPK1
   Rhea 11603, 11600; KEGG R00512; MetaNetX MNXR97053

84. MAR08464, EC 2.7.4.14
   CDP + GDP <=> CMP + GTP  (nucleus)
   Genes: CMPK1
   MetaNetX MNXR96876

85. MAR07875, EC 2.7.4.14
   ADP + UDP => ATP + UMP  (mitochondria)
   Genes: CMPK2
   Rhea 24403, 24400; KEGG R00158; MetaNetX MNXR105118 Closed in the default model.

86. MAR07717
   H2O + UMP => Pi + uridine  (mitochondria)
   Genes: NT5C2 or NT5C1A or NT5C3A or NT5C or NT5E or NT5C3B or NT5C1B or NT5M or NT5C1B-RDH14
   Rhea 29360, 29359; KEGG R00963; MetaNetX MNXR102032 Closed in the default model.

87. MAR07878, EC 2.7.4.6
   ADP + dITP => ATP + dIDP  (cytosol)
   Genes: NME1-NME2 or NME3 or NME4 or NME5 or NME7 or NME6 or NME1 or NME2
   Rhea 30942, 30939; KEGG R03530; MetaNetX MNXR101934 Closed in the default model.

88. MAR07879, EC 3.6.1.19
   dITP + H2O => dIMP + H+ + PPi  (cytosol)
   Genes: ITPA
   Rhea 28343, 28342; MetaNetX MNXR102050

89. MAR07880, EC 3.1.3.-
   dIMP + H2O => deoxyinosine + Pi  (cytosol)
   Genes: NT5C
   MetaNetX MNXR102031

90. MAR07881, EC 2.7.4.6
   ADP + dITP => ATP + dIDP  (nucleus)
   Genes: NME1-NME2 or NME1 or NME2
   Rhea 30942, 30939; KEGG R03530; MetaNetX MNXR101934 Closed in the default model.

91. MAR07882, EC 2.7.4.6
   ADP + GTP => ATP + GDP  (nucleus)
   Genes: NME1-NME2 or NME1 or NME2
   Rhea 27689, 27686; KEGG R00330; MetaNetX MNXR96119 Closed in the default model.

92. MAR07883, EC 2.7.4.6
   ADP + UTP => ATP + UDP  (mitochondria)
   Genes: NME1-NME2 or NME3 or NME4 or NME5 or NME7 or AK9 or NME6 or NME1 or NME2
   Rhea 25101, 25098; KEGG R00156; MetaNetX MNXR101935 Closed in the default model.

93. MAR07886, EC 2.7.4.6
   ADP + dTTP => ATP + dTDP  (mitochondria)
   Genes: NME1-NME2 or NME3 or NME4 or NME5 or NME7 or AK9 or NME6 or NME1 or NME2
   Rhea 27685, 27682; KEGG R02093; MetaNetX MNXR101937 Closed in the default model.

94. MAR07887, EC 2.7.4.6
   ADP + dTTP => ATP + dTDP  (nucleus)
   Genes: NME1-NME2 or NME1 or NME2
   Rhea 27685, 27682; KEGG R02093; MetaNetX MNXR101937 Closed in the default model.

95. MAR07889, EC 2.7.4.6
   ADP + dUTP => ATP + dUDP  (nucleus)
   Genes: NME1-NME2 or NME1 or NME2
   Rhea 28585, 28582; KEGG R02331; MetaNetX MNXR101938 Closed in the default model.

96. MAR07890, EC 2.7.4.6
   ADP + dCTP => ATP + dCDP  (mitochondria)
   Genes: NME1-NME2 or NME3 or NME4 or NME5 or NME7 or AK9 or NME6 or NME1 or NME2
   Rhea 27681, 27678; KEGG R02326; MetaNetX MNXR101939 Closed in the default model.

97. MAR07893, EC 2.7.4.6
   ADP + ITP => ATP + IDP  (nucleus)
   Genes: NME1-NME2 or NME1 or NME2
   Rhea 30350, 30347; KEGG R00722; MetaNetX MNXR101941 Closed in the default model.

98. MAR08083, EC 3.1.4.35
   cGMP + H2O => GMP + H+  (nucleus)
   Genes: PDE4A or PDE8A or PDE6C or PDE4C or PDE10A or PDE8B or PDE4D or PDE1A or PDE1B or PDE11A or PDE6A or PDE6B or IL18BP or PDE5A or PDE6H or PDE3B or PDE1C or PDE6D or PDE9A or PDE7B or PDE3A or PDE4B or PDE6G or PDE2A or PDE7A
   KEGG R01234; MetaNetX MNXR100078 Closed in the default model.

99. MAR08085, EC 3.1.4.17
   cGMP + H2O => GMP + H+  (Golgi apparatus)
   Genes: PDE4A or PDE8A or PDE6C or PDE4C or PDE10A or PDE8B or PDE4D or PDE1A or PDE1B or PDE11A or PDE6A or PDE6B or IL18BP or PDE5A or PDE6H or PDE3B or PDE1C or PDE6D or PDE9A or PDE7B or PDE3A or PDE4B or PDE6G or PDE2A or PDE7A
   KEGG R01234; MetaNetX MNXR100078 Closed in the default model.

100. MAR08087, EC 3.1.4.17
   cAMP + H2O => AMP + H+  (Golgi apparatus)
   Genes: PDE4A or PDE8A or PDE6C or PDE4C or PDE10A or PDE8B or PDE4D or PDE1A or PDE1B or PDE11A or PDE6A or PDE6B or IL18BP or PDE5A or PDE6H or PDE3B or PDE1C or PDE6D or PDE9A or PDE7B or PDE3A or PDE4B or PDE6G or PDE2A or PDE7A
   KEGG R00191; MetaNetX MNXR95886 Closed in the default model.

101. MAR08443, EC 3.6.1.13
   ADP-glucose + H2O => AMP + glucose-1-phosphate + 2 H+  (cytosol)
   Genes: NUDT5 or ADPRM or NUDT9
   KEGG R00951; MetaNetX MNXR95478 Closed in the default model.

102. MAR08444, EC 3.6.1.13
   ADP-mannose + H2O => AMP + 2 H+ + mannose-1-phosphate  (cytosol)
   Genes: NUDT5 or ADPRM or NUDT9
   KEGG R02677; MetaNetX MNXR95479 Closed in the default model.

103. MAR08445
   ATP + cytidine => ADP + CMP + H+  (mitochondria)
   Genes: UCK1 or UCK2 or UCKL1
   Rhea 24675, 24674; KEGG R00513; MetaNetX MNXR97039 Closed in the default model.

104. MAR08446, EC 3.5.4.5
   cytidine + H2O => NH3 + uridine  (nucleus)
   Genes: AICDA
   KEGG R01878; MetaNetX MNXR97043 Closed in the default model.

105. MAR08461, EC 2.7.4.3
   dCDP + GDP => dCMP + GTP  (cytosol)
   Genes: AK5
   MetaNetX MNXR97057 Closed in the default model.

106. MAR08473, EC 3.5.4.4
   deoxyadenosine + H2O => deoxyinosine + NH3  (extracellular)
   Genes: ADA
   KEGG R02556; MetaNetX MNXR97079

107. MAR08474, EC 3.6.1.5, 3.6.1.6, 3.6.1.42
   ATP + 2 H2O => AMP + 2 H+ + 2 Pi  (extracellular)
   Genes: ENTPD2 or ENTPD1 or ENTPD3 or CANT1 or ENTPD5 or ENTPD8 or ENTPD4 or ENTPD6
   Rhea 20989, 20988; KEGG R00085; MetaNetX MNXR96128 Closed in the default model.

108. MAR08477
   ADP + dCMP + H+ <=> ATP + deoxycytidine  (mitochondria)
   Genes: DCK
   KEGG R01666; MetaNetX MNXR95433

109. MAR08482, EC 1.8.1.9
   H+ + NADPH + oxidized thioredoxin => NADP+ + thioredoxin  (mitochondria)
   Genes: TXNRD2 or TXNRD3 or TXNRD1
   KEGG R02016; MetaNetX MNXR104766 Closed in the default model.

110. MAR08483, EC 3.6.1.23
   dUTP + H2O => dUMP + H+ + PPi  (nucleus)
   Genes: DUT
   Rhea 10249, 10248; KEGG R02100; MetaNetX MNXR97869

111. MAR08485, EC 3.6.1.6
   H2O + UDP => H+ + Pi + UMP  (Golgi apparatus)
   Genes: CANT1 or ENTPD4 or ENTPD6
   Rhea 64877, 64876; KEGG R00155; MetaNetX MNXR101931

112. MAR08486, EC 2.4.2.1
   adenosine + Pi => adenine + ribose-1-phosphate  (cytosol)
   Genes: PNP
   KEGG R01561; MetaNetX MNXR103343 Closed in the default model.

113. MAR08487, EC 3.1.3.5
   H2O + UMP => Pi + uridine  (extracellular)
   Genes: NT5C3A or NT5E
   Rhea 29360, 29359; KEGG R00963; MetaNetX MNXR102032 Closed in the default model.

114. MAR08488, EC 3.6.1.19
   H2O + XTP => H+ + PPi + xanthosine-5-phosphate  (cytosol)
   Genes: ITPA
   KEGG R02720; MetaNetX MNXR102051 Closed in the default model.

115. MAR08489, EC 3.6.1.19
   H2O + ITP => H+ + IMP + PPi  (cytosol)
   Genes: ITPA
   Rhea 29400, 29399; KEGG R00720; MetaNetX MNXR102056 Closed in the default model.

116. MAR04640, EC 2.7.4.4, 2.7.4.9
   ATP + dUMP => ADP + dUDP  (mitochondria)
   Genes: DTYMK
   Evidence: PMID 13363863, 13363863
   Rhea 30656, 30655; KEGG R02098; MetaNetX MNXR105160

117. MAR06625, EC 2.7.1.21
   ATP + deoxyuridine => ADP + dUMP + H+  (mitochondria)
   Genes: TK2
   KEGG R02099; MetaNetX MNXR97817 Closed in the default model.

118. MAR06626, EC 3.1.3.-
   dUMP + H2O => deoxyuridine + Pi  (mitochondria)
   Genes: NT5C or NT5M
   KEGG R02102; MetaNetX MNXR102028 Closed in the default model.

Genes: DUT, ITPA, CMPK1, DTYMK, ENTPD1, ENTPD3, ENTPD8, CMPK2, TK1, ADK, DCK, ENTPD2, DNM2, DNM1L, EEF1A2, DNM1, EFL1, EEF1A1, GFM2, EEF2, GFM1, CANT1, TUFM, ENTPD5, ENTPD4, ENTPD6, DNM3, UCK1, UCK2, UCKL1, PAPSS1, PAPSS2, TK2, DCTD, DCTPP1, DGUOK, ADA, UPP2, UPP1, GART, NT5C, NT5M, POLE4, POLE3, POLD1, POLD3, POLD2, POLD4, POLA2, POLA1, POLE2, POLE, REV3L, POLQ, POLB, POLI, RFC5, TENT4A, POLK, POLM, POLN, MYBBP1A, POLG, POLL, POLH, POLG2, POLR3G, POLR3GL, PAPOLA, PAPOLG, TENT2, PAPOLB, TUT7, TUT4, TUT1, POLR2J, POLR3B, POLR2B, POLR3E, POLR1H, POLR1A, POLR2E, POLRMT, POLR2F, POLR3H, POLR2C, POLR2I, MTPAP, POLR1B, POLR3F, POLR1E, POLR2D, POLR2K, POLR3A, POLR3K, POLR2H, POLR2G, POLR3D, POLR1C, POLR2L, POLR2A, POLR3C, POLR1D, RAD1, RAD9A, ATRIP, TREX2, TREX1, NT5C2, NT5C1A, NT5C3A, NT5E, NT5C3B, NT5C1B, NT5C1B-RDH14, AK5, AK3, NME1-NME2, NME3, NME4, NME5, NME7, NME6, NME1, NME2, AK9, PDE4A, PDE8A, PDE6C, PDE4C, PDE10A, PDE8B, PDE4D, PDE1A, PDE1B, PDE11A, PDE6A, PDE6B, IL18BP, PDE5A, PDE6H, PDE3B, PDE1C, PDE6D, PDE9A, PDE7B, PDE3A, PDE4B, PDE6G, PDE2A, PDE7A, NUDT5, ADPRM, NUDT9, AICDA, TXNRD2, TXNRD3, TXNRD1, PNP

Subsystem: Nucleotide metabolism